FATTY ACID METABOLISM in an organism or community that the file does not name (part 5 of 7)
Subsystem of Reduced_model_CF_ZeLa_P4_Bio145 (LewisLabUCSD/iCHO3K), a genome-scale metabolic model of an organism or community that the file does not name. It holds 1244 reactions and 122 genes.

741. Palmitoyl Coenzyme A Hydrolase (HMR_0386)
   h2o + 13z,16z,19z-docosatrienoyl coenzyme a => H+ + CoA + 13z,16z,19z-docosatrienoic acid  (cytosol)
   Genes: LOC100753222 or LOC100753824 or Acot7 or Baat or LOC100756541 or Them5 or Them4 or LOC100772859 or LOC100773433 or LOC118238884

742. acyl-CoA thioesterase (C22:0) (RE0578C)
   h2o + docosanoyl coenzyme a => H+ + CoA + behenate, docosanoate  (cytosol)
   Genes: Acot7 or Acot11 or Acot13 or LOC100773433 or Acot6

743. acyl-coenzyme A thioesterase (n-C18:1CoA) (ACOATE1811)
   h2o + cis-vaccenoyl CoA => H+ + CoA + vaccenic acid  (cytosol)
   Genes: Acot7 or Acot11 or Acot13 or Acot12 or Them4

744. fatty-acid--CoA ligase (n-C18:12) (FACOAL1812)
   atp c10h12n5o13p3 + CoA + vaccenic acid => amp c10h12n5o7p + diphosphate + cis-vaccenoyl CoA  (cytosol)
   Genes: Acsl1 or Acsl3 or Acsbg1 or Acsl4 or Acsl6 or LOC100772169 or Acsbg2 or Acsl5 or LOC100773414 or Slc27a3

745. Very-Long-Chain 3-Oxoacyl Coenzyme A Synthase (HMR_2342)
   H+ + cis-vaccenoyl CoA + malonyl coa c24h33n7o19p3s => co2 + CoA + (13Z)-3-oxoicosenoyl-CoA(4-)  (cytosol)
   Genes: Elovl5 or Elovl1 or Elovl4 or Elovl3 or Elovl7 or LOC100763438 or Elovl2

746. Very-Long-Chain 3-Oxoacyl Coenzyme A Reductase (HMR_2343)
   H+ + NADPH + (13Z)-3-oxoicosenoyl-CoA(4-) => NADP+ + 3(s)-hydroxy-13-cis-eicosenoyl coenzyme a  (cytosol)
   Genes: Hsd17b12

747. Very-Long-Chain (3R)-3-Hydroxyacyl Coenzyme A Dehydratase (HMR_2344)
   3(s)-hydroxy-13-cis-eicosenoyl coenzyme a => h2o + trans,cis-2,13-eicosadienoyl coenzyme a  (cytosol)
   Genes: Hacd3 or Higd2a or Hacd1 or Hacd4 or Hacd2

748. Very-Long-Chain Enoyl Coenzyme A Reductase (HMR_2345)
   H+ + NADPH + trans,cis-2,13-eicosadienoyl coenzyme a => NADP+ + 13z-eicosenoyl coenzyme a  (cytosol)
   Genes: Tecr or Tecrl

749. Long-Chain-Fatty-Acid Coenzyme A Ligase (HMR_0289)
   atp c10h12n5o13p3 + CoA + 13z-eicosenoic acid <=> amp c10h12n5o7p + diphosphate + 13z-eicosenoyl coenzyme a  (cytosol)
   Genes: Acsl4 or Acsbg1 or Acsl3 or Acsbg2 or Slc27a2 or Acsl1 or Acsl6 or Acsl5

750. Palmitoyl Coenzyme A Hydrolase (HMR_0290)
   h2o + 13z-eicosenoyl coenzyme a => H+ + CoA + 13z-eicosenoic acid  (cytosol)
   Genes: LOC100753222 or LOC100753824 or Acot7 or Baat or LOC100756541 or Them5 or Them4 or LOC100772859 or LOC100773433 or LOC118238884

751. Fatty-Acid Synthase (HMR_2249)
   H+ + malonyl-[acyl-carrier protein] + tridecanoyl-acp => co2 + acyl carrier protein + 3-oxopentadecanoyl-acp  (cytosol)
   Genes: Fasn

752. Fatty-Acid Synthase (HMR_2250)
   H+ + NADPH + 3-oxopentadecanoyl-acp => NADP+ + 3-hydroxypentadecanoyl-acp  (cytosol)
   Genes: Fasn

753. Fatty-Acid Synthase (HMR_2251)
   3-hydroxypentadecanoyl-acp => h2o + (2e)-pentadecenoyl-acp  (cytosol)
   Genes: Fasn

754. Fatty-Acid Synthase (HMR_2252)
   H+ + NADPH + (2e)-pentadecenoyl-acp => NADP+ + pentadecanoyl-acp  (cytosol)
   Genes: Fasn

755. Oleoyl-[Acyl-Carrier-Protein] Hydrolase (HMR_2253)
   h2o + pentadecanoyl-acp => pentadecanoate c150 c15h29o2 + acyl carrier protein  (cytosol)
   Genes: Olah or Fasn

756. fatty-acid--CoA ligase (FACOAL150)
   atp c10h12n5o13p3 + CoA + pentadecanoate c150 c15h29o2 => amp c10h12n5o7p + diphosphate + pentadecanoyl coenzyme a  (cytosol)
   Genes: Acsl3

757. Palmitoyl Coenzyme A Hydrolase (HMR_0214)
   h2o + pentadecanoyl coenzyme a => H+ + CoA + pentadecanoate c150 c15h29o2  (cytosol)
   Genes: LOC100753222 or LOC100753824 or Acot7 or Baat or LOC100756541 or Them5 or Them4 or LOC100772859 or LOC100773433 or LOC118238884

758. Fatty-Acid Synthase (HMR_2254)
   H+ + malonyl-[acyl-carrier protein] + pentadecanoyl-acp => co2 + acyl carrier protein + 3-oxoheptadecanoyl-acp  (cytosol)
   Genes: Fasn

759. Fatty-Acid Synthase (HMR_2255)
   H+ + NADPH + 3-oxoheptadecanoyl-acp => NADP+ + 3-hydroxyheptadecanoyl-acp  (cytosol)
   Genes: Fasn

760. Fatty-Acid Synthase (HMR_2256)
   3-hydroxyheptadecanoyl-acp => h2o + (2e)-heptadecenoyl-acp  (cytosol)
   Genes: Fasn

761. Fatty-Acid Synthase (HMR_2257)
   H+ + NADPH + (2e)-heptadecenoyl-acp => NADP+ + heptadecanoyl-acp  (cytosol)
   Genes: Fasn

762. Oleoyl-[Acyl-Carrier-Protein] Hydrolase (HMR_2258)
   h2o + heptadecanoyl-acp => heptadecanoate c170 c17h33o2 + acyl carrier protein  (cytosol)
   Genes: Olah or Fasn

763. fatty-acid--CoA ligase (FACOAL170)
   atp c10h12n5o13p3 + CoA + heptadecanoate c170 c17h33o2 => amp c10h12n5o7p + diphosphate + heptadecanoyl coa  (cytosol)
   Genes: Acsl1 or Acsl3 or Acsbg1 or Acsl4 or Acsl6 or LOC100772169 or Acsbg2 or Acsl5 or LOC100773414 or Slc27a3

764. Palmitoyl Coenzyme A Hydrolase (HMR_0238)
   h2o + heptadecanoyl coa => H+ + CoA + heptadecanoate c170 c17h33o2  (cytosol)
   Genes: LOC100753222 or LOC100753824 or Acot7 or Baat or LOC100756541 or Them5 or Them4 or LOC100772859 or LOC100773433 or LOC118238884

765. Very-Long-Chain 3-Oxoacyl Coenzyme A Synthase (HMR_2259)
   H+ + malonyl coa c24h33n7o19p3s + heptadecanoyl coa => co2 + CoA + 3-oxononadecanoyl coenzyme a  (cytosol)
   Genes: Elovl5 or Elovl1 or Elovl4 or Elovl3 or Elovl7 or LOC100763438 or Elovl2

766. Very-Long-Chain 3-Oxoacyl Coenzyme A Reductase (HMR_2260)
   H+ + NADPH + 3-oxononadecanoyl coenzyme a => NADP+ + 3-hydroxynonadecanoyl coenzyme a  (cytosol)
   Genes: Hsd17b12

767. Very-Long-Chain (3R)-3-Hydroxyacyl Coenzyme A Dehydratase (HMR_2261)
   3-hydroxynonadecanoyl coenzyme a => h2o + (2e)-nonadecenoyl coenzyme a  (cytosol)
   Genes: Hacd3 or Higd2a or Hacd1 or Hacd4 or Hacd2

768. Very-Long-Chain Enoyl Coenzyme A Reductase (HMR_2262)
   H+ + NADPH + (2e)-nonadecenoyl coenzyme a => NADP+ + nonadecanoyl coenzyme a  (cytosol)
   Genes: Tecr or Tecrl

769. Fatty-Acid Synthase (HMR_2229)
   H+ + NADPH + 3-oxopentanoyl-acp => NADP+ + 3-hydroxypentanoyl-acp  (cytosol)
   Genes: Fasn

770. Fatty-Acid Synthase (HMR_2230)
   3-hydroxypentanoyl-acp => h2o + (2e)-pentenoyl-acp  (cytosol)
   Genes: Fasn

771. Fatty-Acid Synthase (HMR_2231)
   H+ + NADPH + (2e)-pentenoyl-acp => NADP+ + pentanoyl-acp  (cytosol)
   Genes: Fasn

772. 3-oxoacyl-[acyl-carrier-protein] reductase (n-C4:0) (3OAR40), EC 1.1.1.100
   H+ + NADPH + acetoacetyl-acp => NADP+ + (r)-3-hydroxybutanoyl-[acyl-carrier protein]  (cytosol)
   Genes: Fasn

773. (3R)-3-Hydroxybutanoyl-[Acyl-Carrier-Protein] Hydro-Lyase Fatty Acid Biosynthesis (3HAD40), EC 4.2.1.58
   (r)-3-hydroxybutanoyl-[acyl-carrier protein] => h2o + but-2-enoyl-[acyl-carrier protein]  (cytosol)
   Genes: Fasn

774. enoyl-[acyl-carrier-protein] reductase (NADPH) (n-C4:0) (EAR40y), EC 2.3.1.86
   H+ + NADPH + but-2-enoyl-[acyl-carrier protein] => NADP+ + butyryl-acp (n-c4:0acp)  (cytosol)
   Genes: Fasn

775. fatty acid biosynthesis (n-C8:0ACP), lumped reaction (FAS80ACP_L)
   9 H+ + 6 NADPH + 3 malonyl coa c24h33n7o19p3s + acetyl-acp => 3 h2o + 3 co2 + 6 NADP+ + 3 CoA + octanoyl-acp  (cytosol)
   Genes: Fasn

776. Fatty Acyl Coenzyme A Synthase (N-C10:0CoA) (FAS100COA), EC 2.3.1.86
   3 H+ + 2 NADPH + octenoyl coenzyme a + malonyl coa c24h33n7o19p3s => h2o + co2 + 2 NADP+ + CoA + decanoyl-coa (n-c10:0coa)  (cytosol)
   Genes: Fasn or ((Fasn and LOC100763438) and Elovl5 and Elovl2)

777. acyl-CoA thioesterase (C10:0) (ACOATE100)
   h2o + decanoyl-coa (n-c10:0coa) => H+ + CoA + decanoate (n-c10:0)  (cytosol)
   Genes: Acot7 or Acot13 or Them4

778. fatty-acid--CoA ligase (n-C10:0) (FACOAL100i)
   atp c10h12n5o13p3 + CoA + decanoate (n-c10:0) => amp c10h12n5o7p + diphosphate + decanoyl-coa (n-c10:0coa)  (cytosol)
   Genes: Acsl1 or Acsl3

779. Fatty-Acyl Coenzyme A Synthase (N-C12:0CoA) (FAS120COA), EC 2.3.1.86
   3 H+ + 2 NADPH + malonyl coa c24h33n7o19p3s + decanoyl-coa (n-c10:0coa) => h2o + co2 + 2 NADP+ + CoA + dodecanoyl-coa (n-c12:0coa)  (cytosol)
   Genes: Fasn or ((Fasn and LOC100763438) and Elovl5 and Elovl2)

780. Fatty Acyl Coenzyme A Synthase (N-C8:0CoA), Lumped Reaction (FAS80COA_L), EC 2.3.1.86
   9 H+ + 6 NADPH + acetyl-coa + 3 malonyl coa c24h33n7o19p3s => 3 h2o + 3 co2 + 6 NADP+ + 3 CoA + octenoyl coenzyme a  (cytosol)
   Genes: Fasn

781. acyl-CoA thioesterase (C8:0) (ACOATE80)
   h2o + octenoyl coenzyme a => H+ + CoA + octanoate (n-c8:0)  (cytosol)
   Genes: Acot7 or Acot13

782. fatty-acid--CoA ligase (octanoate) (FACOAL80i)
   atp c10h12n5o13p3 + CoA + octanoate (n-c8:0) => amp c10h12n5o7p + diphosphate + octenoyl coenzyme a  (cytosol)
   Genes: LOC100767739 or LOC100767354 or Acsm3 or Acsf2

783. GapFill-R03778
   acetyl-coa + octenoyl coenzyme a <=> CoA + 3-oxodecanoyl-coa  (cytosol)
   Genes: Hadhb or Scp2

784. GapFill-R04743
   NAD+ + (s)-3-hydroxydecanoyl-coa <=> H+ + NADH + 3-oxodecanoyl-coa  (cytosol)
   Genes: Ehhadh or Hadha or Hadh

785. Very-Long-Chain 3-Oxoacyl Coenzyme A Synthase (HMR_2215)
   H+ + Lignoceroyl coenzyme A + malonyl coa c24h33n7o19p3s => co2 + CoA + 3-oxohexacosyl coenzyme a  (cytosol)
   Genes: Elovl5 or Elovl1 or Elovl4 or Elovl3 or Elovl7 or LOC100763438 or Elovl2

786. Very-Long-Chain 3-Oxoacyl Coenzyme A Reductase (HMR_2217)
   H+ + NADPH + 3-oxohexacosyl coenzyme a => NADP+ + 3-hydroxyhexacosanoyl coenzyme a  (cytosol)
   Genes: Hsd17b12

787. Very-Long-Chain (3R)-3-Hydroxyacyl Coenzyme A Dehydratase (HMR_2218)
   3-hydroxyhexacosanoyl coenzyme a => h2o + (2e)-hexacosenoyl coenzyme a  (cytosol)
   Genes: Hacd3 or Higd2a or Hacd1 or Hacd4 or Hacd2

788. Very-Long-Chain Enoyl Coenzyme A Reductase (HMR_2219)
   H+ + NADPH + (2e)-hexacosenoyl coenzyme a => NADP+ + hexacosanoyl coa n c260coa c47h82n7o17p3s  (cytosol)
   Genes: Tecr or Tecrl

789. fatty-acid--CoA ligase (n-C26:0) (FACOAL260)
   atp c10h12n5o13p3 + CoA + Hexacosanoic acid <=> amp c10h12n5o7p + diphosphate + hexacosanoyl coa n c260coa c47h82n7o17p3s  (cytosol)
   Genes: Slc27a5

790. Palmitoyl Coenzyme A Hydrolase (HMR_0342)
   h2o + hexacosanoyl coa n c260coa c47h82n7o17p3s => H+ + CoA + Hexacosanoic acid  (cytosol)
   Genes: LOC100753222 or LOC100753824 or Acot7 or Baat or LOC100756541 or Them5 or Them4 or LOC100772859 or LOC100773433 or LOC118238884

791. Very-Long-Chain 3-Oxoacyl Coenzyme A Synthase (HMR_2332)
   H+ + nervonyl coenzyme a + malonyl coa c24h33n7o19p3s => co2 + CoA + 3-oxo-hexacosenoyl coenzyme a  (cytosol)
   Genes: Elovl5 or Elovl1 or Elovl4 or Elovl3 or Elovl7 or LOC100763438 or Elovl2

792. Very-Long-Chain 3-Oxoacyl Coenzyme A Reductase (HMR_2334)
   H+ + NADPH + 3-oxo-hexacosenoyl coenzyme a => NADP+ + 3(s)-hydroxy-hexacosenoyl coenzyme a  (cytosol)
   Genes: Hsd17b12

793. Very-Long-Chain (3R)-3-Hydroxyacyl Coenzyme A Dehydratase (HMR_2336)
   3(s)-hydroxy-hexacosenoyl coenzyme a => h2o + trans,cis-2,17-hexacosadienoyl coenzyme a  (cytosol)
   Genes: Hacd3 or Higd2a or Hacd1 or Hacd4 or Hacd2

794. Very-Long-Chain Enoyl Coenzyme A Reductase (HMR_2338)
   H+ + NADPH + trans,cis-2,17-hexacosadienoyl coenzyme a => NADP+ + 17z-hexacosenoyl coenzyme a  (cytosol)
   Genes: Tecr or Tecrl

795. Long-Chain-Fatty-Acid Coenzyme A Ligase (HMR_0345)
   atp c10h12n5o13p3 + CoA + 17z-hexacosenoic acid <=> amp c10h12n5o7p + diphosphate + 17z-hexacosenoyl coenzyme a  (cytosol)
   Genes: Acsl4 or Acsbg1 or Acsl3 or Acsbg2 or Slc27a2 or Acsl1 or Acsl6 or Acsl5

796. Palmitoyl Coenzyme A Hydrolase (HMR_0346)
   h2o + 17z-hexacosenoyl coenzyme a => H+ + CoA + 17z-hexacosenoic acid  (cytosol)
   Genes: LOC100753222 or LOC100753824 or Acot7 or Baat or LOC100756541 or Them5 or Them4 or LOC100772859 or LOC100773433 or LOC118238884

797. Very-Long-Chain 3-Oxoacyl Coenzyme A Synthase (HMR_2361)
   H+ + malonyl coa c24h33n7o19p3s + 6Z,9Z-octadecadienoyl-CoA => co2 + CoA + 3-oxo-eicosadienoyl coenzyme a  (cytosol)
   Genes: Elovl5 or Elovl1 or Elovl4 or Elovl3 or Elovl7 or LOC100763438 or Elovl2

798. Very-Long-Chain 3-Oxoacyl Coenzyme A Reductase (HMR_2362)
   H+ + NADPH + 3-oxo-eicosadienoyl coenzyme a => NADP+ + 3(s)-hydroxy-3-oxo-eicosadienoyl coenzyme a  (cytosol)
   Genes: Hsd17b12

799. Very-Long-Chain (3R)-3-Hydroxyacyl Coenzyme A Dehydratase (HMR_2363)
   3(s)-hydroxy-3-oxo-eicosadienoyl coenzyme a => h2o + trans,cis-2,8,11-eicosatrienoyl coenzyme a  (cytosol)
   Genes: Hacd3 or Higd2a or Hacd1 or Hacd4 or Hacd2

800. Very-Long-Chain Enoyl Coenzyme A Reductase (HMR_2364)
   H+ + NADPH + trans,cis-2,8,11-eicosatrienoyl coenzyme a => NADP+ + 8z,11z-eicosadienoyl coenzyme a  (cytosol)
   Genes: Tecr or Tecrl

801. Long-Chain-Fatty-Acid Coenzyme A Ligase (HMR_0301)
   atp c10h12n5o13p3 + CoA + 8z,11z-eicosadienoic acid <=> amp c10h12n5o7p + diphosphate + 8z,11z-eicosadienoyl coenzyme a  (cytosol)
   Genes: Acsl4 or Acsbg1 or Acsl3 or Acsbg2 or Slc27a2 or Acsl1 or Acsl6 or Acsl5

802. Palmitoyl Coenzyme A Hydrolase (HMR_0302)
   h2o + 8z,11z-eicosadienoyl coenzyme a => H+ + CoA + 8z,11z-eicosadienoic acid  (cytosol)
   Genes: LOC100753222 or LOC100753824 or Acot7 or Baat or LOC100756541 or Them5 or Them4 or LOC100772859 or LOC100773433 or LOC118238884

803. HMR 2365 (HMR_2365)
   H+ + o2 + NADPH + 8z,11z-eicosadienoyl coenzyme a => 2 h2o + NADP+ + 5z,8z,11z-eicosatrienoyl coenzyme a  (cytosol)
   Genes: Fads2 or Fads1 or Fads3

804. Long-Chain-Fatty-Acid Coenzyme A Ligase (HMR_0305)
   atp c10h12n5o13p3 + CoA + 5z,8z,11z-eicosatrienoic acid <=> amp c10h12n5o7p + H+ + diphosphate + 5z,8z,11z-eicosatrienoyl coenzyme a  (cytosol)
   Genes: Acsl4 or Acsbg1 or Acsl3 or Acsbg2 or Slc27a2 or Acsl1 or Acsl6 or Acsl5

805. Palmitoyl Coenzyme A Hydrolase (HMR_0306)
   h2o + 5z,8z,11z-eicosatrienoyl coenzyme a => CoA + 5z,8z,11z-eicosatrienoic acid  (cytosol)
   Genes: LOC100753222 or LOC100753824 or Acot7 or Baat or LOC100756541 or Them5 or Them4 or LOC100772859 or LOC100773433 or LOC118238884

806. b-ketoacyl synthetase (palmitate, n-C16:0) (KAS8), EC 2.3.1.41, 2.3.1.85
   20 H+ + 14 NADPH + acetyl-coa + 7 malonyl coa c24h33n7o19p3s => 6 h2o + 7 co2 + 14 NADP+ + 8 CoA + hexadecanoate (n-c16:0)  (cytosol)
   Genes: Fasn or (Fasn and LOC100763438) or Elovl5 or Elovl2

807. RE3103 (RE3103C)
   H+ + gamma-linolenoyl-coa + malonyl coa c24h33n7o19p3s => co2 + CoA + 3-oxo-dihomo-gama-linolenoyl-coa  (cytosol)
   Genes: Elovl4 or LOC100763438 or Elovl5 or Elovl2

808. RE3165 (RE3165C)
   H+ + dihomo-gamma-linolenyl coenzyme a + malonyl coa c24h33n7o19p3s => co2 + CoA + 3-oxo-docosa-cis,cis,cis-10,13,16-trienoyl-coa  (cytosol)
   Genes: Elovl4 or LOC100763438 or Elovl5 or Elovl2

809. RE3166 (RE3166C)
   H+ + NADPH + 3-oxo-docosa-cis,cis,cis-10,13,16-trienoyl-coa <=> NADP+ + 3(s)-hydroxy-10,13,16-all-cis-docosatrienoyl-coa  (cytosol)

810. RE3167 (RE3167C)
   3(s)-hydroxy-10,13,16-all-cis-docosatrienoyl-coa <=> h2o + trans,cis,cis,cis-2,10,13,16-docosatetraenoyl-coa  (cytosol)

811. RE3168 (RE3168C)
   H+ + NADPH + trans,cis,cis,cis-2,10,13,16-docosatetraenoyl-coa <=> NADP+ + cis,cis,cis-10,13,16-docosatrienoyl-coa  (cytosol)

812. Long-Chain-Fatty-Acid Coenzyme A Ligase (HMR_0437)
   atp c10h12n5o13p3 + CoA + 10z,13z,16z-docosatriynoic acid <=> amp c10h12n5o7p + diphosphate + cis,cis,cis-10,13,16-docosatrienoyl-coa  (cytosol)
   Genes: Acsl4 or Acsbg1 or Acsl3 or Acsbg2 or Slc27a2 or Acsl1 or Acsl6 or Acsl5

813. Palmitoyl Coenzyme A Hydrolase (HMR_0438)
   h2o + cis,cis,cis-10,13,16-docosatrienoyl-coa => H+ + CoA + 10z,13z,16z-docosatriynoic acid  (cytosol)
   Genes: LOC100753222 or LOC100753824 or Acot7 or Baat or LOC100756541 or Them5 or Them4 or LOC100772859 or LOC100773433 or LOC118238884

814. RE3170 (RE3170C)
   H+ + eicosatetranoyl coenzyme a + malonyl coa c24h33n7o19p3s => co2 + CoA + 3-oxo-docosa-10,13,16,19-all-cis-tetraenoyl-coa  (cytosol)
   Genes: Elovl4 or LOC100763438 or Elovl5 or Elovl2

815. RE3171 (RE3171C)
   H+ + NADPH + 3-oxo-docosa-10,13,16,19-all-cis-tetraenoyl-coa <=> NADP+ + 3(s)-hydroxy-docosa-10,13,16,19-all-cis-tetraenoyl-coa  (cytosol)

816. RE3172 (RE3172C)
   3(s)-hydroxy-docosa-10,13,16,19-all-cis-tetraenoyl-coa <=> h2o + trans,cis,cis,cis,cis-2,10,13,16,19-docosapentaenoyl-coa  (cytosol)

817. RE3169 (RE3169C)
   H+ + NADPH + trans,cis,cis,cis,cis-2,10,13,16,19-docosapentaenoyl-coa <=> NADP+ + all-cis-10,13,16,19-docosatetraenoyl-coa  (cytosol)

818. Long-Chain-Fatty-Acid Coenzyme A Ligase (HMR_0389)
   atp c10h12n5o13p3 + CoA + 10z,13z,16z,19z-docosatetraenoic acid <=> amp c10h12n5o7p + diphosphate + all-cis-10,13,16,19-docosatetraenoyl-coa  (cytosol)
   Genes: Acsl4 or Acsbg1 or Acsl3 or Acsbg2 or Slc27a2 or Acsl1 or Acsl6 or Acsl5

819. Palmitoyl Coenzyme A Hydrolase (HMR_0390)
   h2o + all-cis-10,13,16,19-docosatetraenoyl-coa => H+ + CoA + 10z,13z,16z,19z-docosatetraenoic acid  (cytosol)
   Genes: LOC100753222 or LOC100753824 or Acot7 or Baat or LOC100756541 or Them5 or Them4 or LOC100772859 or LOC100773433 or LOC118238884

820. RE3174 (RE3174C)
   H+ + malonyl coa c24h33n7o19p3s + all-cis-10,13,16,19-docosatetraenoyl-coa => co2 + CoA + 3-oxo-tetracosa-12,15,18,21-all-cis-tetraenoyl-coa  (cytosol)
   Genes: Elovl4 or LOC100763438 or Elovl5 or Elovl2

821. acyl-CoA dehydrogenase (n-9,C18:1) (ACOAD181n9m)
   FAD + 9-octadecenoyl-coa; cis-9-octadecenoyl-coa => FADH2 + (2E,9Z)-octadecadienoyl-CoA(4-)  (mitochondrion)
   Genes: Acadl or Acadvl or Acad9

822. acyl-CoA dehydrogenase (n-3,C18:3) (ACOAD183n3m)
   FAD => FADH2  (mitochondrion)
   Genes: Acadl or Acadvl or Acad9

823. acyl-CoA oxidase (n-3,C20:4) (ACOAD204n3p)
   o2 + eicosatetranoyl-coa; (8z,11z,14z,17z)-eicosatetraenoyl-coa => hydrogen peroxide + eicosa-2e,8z,11z,14z,17z-pentaenoyl-coa  (peroxisome)
   Genes: Acox1

824. 3-hydroxyacyl-CoA dehydratase (n-3,C20:4) (3HAD204n3p)
   h2o + eicosa-2e,8z,11z,14z,17z-pentaenoyl-coa <=> 3(s)-hydroxy-all-cis-8,11,14,17-eicosatetraenoyl-coa  (peroxisome)
   Genes: Hsd17b4 or Ehhadh

825. 3-hydroxyacyl-CoA dehydrogenase (n-3,C20:4) (3HDH204n3p)
   NAD+ + 3(s)-hydroxy-all-cis-8,11,14,17-eicosatetraenoyl-coa => H+ + NADH + 3-oxo-eicosa-8,11,14,17-all-cis-tetraenoyl-coa  (peroxisome)
   Genes: Hsd17b4 or Ehhadh

826. acetyl-CoA C-acyltransferase (n-3,C20:4) (ACACT204n3p)
   CoA + 3-oxo-eicosa-8,11,14,17-all-cis-tetraenoyl-coa => acetyl-coa + stearidonyl coenzyme a  (peroxisome)
   Genes: LOC100754813 or LOC100753943

827. acyl-CoA dehydrogenase (n-3,C22:5) (ACOAD2251n3p)
   clupanodonyl coa + FAD => FADH2 + 2-trans-7,10,13,16,19-all-cis-docosahexaenoyl-coa  (peroxisome)
   Genes: Acox1

828. 3-hydroxyacyl-CoA dehydratase (n-3,C22:5) (3HAD2251n3p)
   h2o + 2-trans-7,10,13,16,19-all-cis-docosahexaenoyl-coa <=> 3(s)-hydroxy-docosa-7,10,13,16,19-all-cis-pentaenoyl-coa  (peroxisome)
   Genes: Hsd17b4 or Ehhadh

829. 3-hydroxyacyl-CoA dehydrogenase (n-3,C22:5) (3HDH2251n3p)
   NAD+ + 3(s)-hydroxy-docosa-7,10,13,16,19-all-cis-pentaenoyl-coa => H+ + NADH + 3-oxo-docosa-7,10,13,16,19-all-cis-pentaenoyl-coa  (peroxisome)
   Genes: Hsd17b4 or Ehhadh

830. acetyl-CoA C-acyltransferase (n-3,C22:5) (ACACT2251n3p)
   CoA + 3-oxo-docosa-7,10,13,16,19-all-cis-pentaenoyl-coa => acetyl-coa + timnodonyl coenzyme a  (peroxisome)
   Genes: LOC100754813 or LOC100753943

831. acyl-CoA oxidase (n-6,C24:4) (ACOAD244n6p)
   o2 + tetracosatetraenoyl coenzyme a => hydrogen peroxide + 2-trans-9,12,15,18-all-cis-tetracosapentaenoyl-coa  (peroxisome)
   Genes: Acox1

832. 3-hydroxyacyl-CoA dehydratase (n-6,C24:4) (3HAD244n6p)
   h2o + 2-trans-9,12,15,18-all-cis-tetracosapentaenoyl-coa <=> 3(s)-hydroxy-tetracosa-12,15,18,21-all-cis-tetraenoyl-coa  (peroxisome)
   Genes: Hsd17b4 or Ehhadh

833. 3-hydroxyacyl-CoA dehydrogenase (n-6,C24:4) (3HDH244n6p)
   NAD+ + 3(s)-hydroxy-tetracosa-12,15,18,21-all-cis-tetraenoyl-coa => H+ + NADH + 3-oxo-tetracosa-9,12,15,18-all-cis-tetraenoyl-coa  (peroxisome)
   Genes: Hsd17b4 or Ehhadh

834. acetyl-CoA C-acyltransferase (n-6,C24:4) (ACACT244n6p)
   CoA + 3-oxo-tetracosa-9,12,15,18-all-cis-tetraenoyl-coa => acetyl-coa + adrenyl coenzyme a  (peroxisome)
   Genes: LOC100754813 or LOC100753943

835. acyl-CoA oxidase (n-6,C24:5) (ACOAD245n6p)
   o2 + tetracosapentaenoyl coenzyme a, n-6 => hydrogen peroxide + (6Z,9Z,12Z,15Z)-tetracosahexaenoyl-CoA  (peroxisome)
   Genes: Acox1

836. 3-hydroxyacyl-CoA dehydratase (n-6,C24:5) (3HAD245n6p)
   h2o + (6Z,9Z,12Z,15Z)-tetracosahexaenoyl-CoA <=> (S)-3-hydroxy-(6Z,9Z,12Z,15Z,18Z)-tetracosapentaenoyl-CoA  (peroxisome)
   Genes: Hsd17b4 or Ehhadh

837. 3-hydroxyacyl-CoA dehydrogenase (n-6,C24:5) (RE3156X)
   NAD+ + (S)-3-hydroxy-(6Z,9Z,12Z,15Z,18Z)-tetracosapentaenoyl-CoA => H+ + NADH + (6Z,9Z,12Z,15Z,18Z)-3-oxotetracosapentaenoyl-CoA(4-)  (peroxisome)
   Genes: Hsd17b4 or Ehhadh

838. acetyl-CoA C-acyltransferase (n-6,C24:5) (ACACT245n6p)
   CoA + (6Z,9Z,12Z,15Z,18Z)-3-oxotetracosapentaenoyl-CoA(4-) => acetyl-coa + docosa-4,7,10,13,16-pentaenoyl coenzyme a  (peroxisome)
   Genes: LOC100754813 or LOC100753943

839. acyl-CoA oxidase (n-3,C24:6) (ACOAD246n3p)
   o2 + tetracosahexaenoyl coenzyme a => hydrogen peroxide + coa molecule that has a modified version of the same 24-carbon fatty acid, with a hydroxyl group added at the third carbon position  (peroxisome)
   Genes: Acox1

840. 3-hydroxyacyl-CoA dehydratase (n-3,C24:6) (3HAD246n3p)
   h2o + coa molecule that has a modified version of the same 24-carbon fatty acid, with a hydroxyl group added at the third carbon position <=> (3s)-hydroxy-tetracosa-6,9,12,15,18,21-all-cis-hexaenoyl coenzyme a  (peroxisome)
   Genes: Hsd17b4 or Ehhadh

841. 3-hydroxyacyl-CoA dehydrogenase (n-3,C24:6) (3HDH246n3p)
   NAD+ + (3s)-hydroxy-tetracosa-6,9,12,15,18,21-all-cis-hexaenoyl coenzyme a => H+ + NADH + 3-oxo-(6Z,9Z,12Z,15Z,18Z,21Z)-tetracosahexaenoyl-CoA  (peroxisome)
   Genes: Hsd17b4 or Ehhadh

842. acetyl-CoA C-acyltransferase (n-3,C24:6) (ACACT246n3p)
   CoA + 3-oxo-(6Z,9Z,12Z,15Z,18Z,21Z)-tetracosahexaenoyl-CoA => acetyl-coa + cervonyl coenzyme a  (peroxisome)
   Genes: LOC100754813 or LOC100753943

843. acyl-CoA oxidase (n-3,C22:6) (ACOAD226n3p)
   o2 + cervonyl coenzyme a => hydrogen peroxide + (2E,4Z,7Z,10Z,13Z,16Z,19Z)-docosaheptaenoyl-coenzyme A  (peroxisome)
   Genes: Acox1

844. 3-hydroxyacyl-CoA dehydratase (n-3,C22:6) (3HAD226n3p)
   h2o + (2E,4Z,7Z,10Z,13Z,16Z,19Z)-docosaheptaenoyl-coenzyme A <=> 3(s)-hydroxy-docosa-7,10,13,16-all-cis-tetraenoyl-coa  (peroxisome)
   Genes: Hsd17b4 or Ehhadh

845. 3-hydroxyacyl-CoA dehydrogenase (n-3,C22:6) (3HDH226n3p)
   NAD+ + 3(s)-hydroxy-docosa-7,10,13,16-all-cis-tetraenoyl-coa => H+ + NADH + (7Z,10Z,13Z,16Z)-3-oxodocosatetraenoyl-CoA(4-)  (peroxisome)
   Genes: Hsd17b4 or Ehhadh

846. acetyl-CoA C-acyltransferase (n-3,C22:6) (ACACT226n3p)
   CoA + (7Z,10Z,13Z,16Z)-3-oxodocosatetraenoyl-CoA(4-) => acetyl-coa + timnodonyl coenzyme a  (peroxisome)
   Genes: LOC100754813 or LOC100753943

847. acyl-CoA oxidase (n-C26:0) (ACOAD260p)
   o2 + hexacosanoyl coa n c260coa c47h82n7o17p3s => hydrogen peroxide + trans-2,3-dehydrohexacosanoyl-coa  (peroxisome)
   Genes: Acox1

848. 3-hydroxyacyl-CoA dehydratase (n-C26:0) (3HAD260p)
   h2o + trans-2,3-dehydrohexacosanoyl-coa <=> 3-hydroxyhexacosanoyl coa  (peroxisome)
   Genes: Hsd17b4 or Ehhadh

849. acetyl-CoA C-acyltransferase (n-C26:0) (ACACT260p)
   CoA + 3-hydroxyhexacosanoyl coa => acetyl-coa + Lignoceroyl coenzyme A  (peroxisome)
   Genes: LOC100754813 or LOC100753943

850. acyl-CoA oxidase (n-C24:0) (HMR_3062)
   o2 + Lignoceroyl coenzyme A => hydrogen peroxide + (2e)-tetracosenoyl-coa  (peroxisome)
   Genes: Acox1

851. 3-hydroxyacyl-CoA dehydratase (n-C24:0) (HMR_3063)
   h2o + (2e)-tetracosenoyl-coa <=> 3-hydroxytetracosanoyl-coa  (peroxisome)
   Genes: Hsd17b4 or Ehhadh

852. 3-hydroxyacyl-CoA dehydrogenase (n-C24:0) (HMR_3064)
   NAD+ + 3-hydroxytetracosanoyl-coa => H+ + NADH + 3-oxotetracosanoyl-coa  (peroxisome)
   Genes: Hsd17b4 or Ehhadh

853. acetyl-CoA C-acyltransferase (n-C24:0) (HMR_3065)
   CoA + 3-oxotetracosanoyl-coa => acetyl-coa + docosanoyl coenzyme a  (peroxisome)
   Genes: LOC100754813 or LOC100753943

854. acyl-CoA oxidase (n-C22:0) (HMR_3066)
   o2 + docosanoyl coenzyme a => hydrogen peroxide + (2e)-docosenoyl coenzyme a  (peroxisome)
   Genes: Acox1

855. 3-hydroxyacyl-CoA dehydratase (n-C22:0) (HMR_3067)
   h2o + (2e)-docosenoyl coenzyme a <=> 3-hydroxydocosanoyl-coa (4-)  (peroxisome)
   Genes: Hsd17b4 or Ehhadh

856. 3-hydroxyacyl-CoA dehydrogenase (n-C22:0) (HMR_3068)
   NAD+ + 3-hydroxydocosanoyl-coa (4-) => H+ + NADH + 3-oxodocosanoyl-coa(4-)  (peroxisome)
   Genes: Hsd17b4 or Ehhadh

857. acetyl-CoA C-acyltransferase (n-C22:0) (HMR_3069)
   CoA + 3-oxodocosanoyl-coa(4-) => acetyl-coa + arachidyl coenzyme a  (peroxisome)
   Genes: LOC100754813 or LOC100753943

858. acyl-CoA oxidase (n-C20:0) (HMR_3070)
   o2 + arachidyl coenzyme a => hydrogen peroxide + trans-2-icosenoyl-CoA(4-)  (peroxisome)
   Genes: Acox1

859. 3-hydroxyacyl-CoA dehydratase (n-C20:0) (HMR_3071)
   h2o + trans-2-icosenoyl-CoA(4-) <=> 3-hydroxyeicosanoyl-coa (4-)  (peroxisome)
   Genes: Hsd17b4 or Ehhadh

860. 3-hydroxyacyl-CoA dehydrogenase (n-C20:0) (HMR_3072)
   NAD+ + 3-hydroxyeicosanoyl-coa (4-) => H+ + NADH + 3-oxoicosanoyl-coa(4-)  (peroxisome)
   Genes: Hsd17b4 or Ehhadh

861. acetyl-CoA C-acyltransferase (n-C20:0) (HMR_3073)
   CoA + 3-oxoicosanoyl-coa(4-) => acetyl-coa + stearoyl-coa (n-c18:0coa)  (peroxisome)
   Genes: LOC100754813 or LOC100753943

862. acyl-CoA oxidase (n-C18:0) (HMR_3074)
   o2 + stearoyl-coa (n-c18:0coa) => hydrogen peroxide + trans-octadec-2-enoyl-coa  (peroxisome)
   Genes: Acox1

863. peroxisomal acyl-CoA thioesterase (C18:12) (ACOATE1812p)
   h2o + trans-octadec-2-enoyl-coa => H+ + CoA + elaidate  (peroxisome)
   Genes: Them5 or LOC100773433

864. fatty-acid--CoA ligase (n-C18:13) (FACOAL1812x)
   CoA + atp c10h12n5o13p3 + elaidate => diphosphate + amp c10h12n5o7p + trans-octadec-2-enoyl-coa  (peroxisome)
   Genes: Acsl1 or Acsl3 or Acsl4 or Acsl5 or Acsl6 or Acsbg1 or Acsbg2 or LOC100773414

865. 3-hydroxyacyl-CoA dehydratase (n-C18:0) (HMR_3075)
   h2o + trans-octadec-2-enoyl-coa <=> 3-hydroxyoctadecanoyl-coa(4-)  (peroxisome)
   Genes: Hsd17b4 or Ehhadh

866. 3-hydroxyacyl-CoA dehydrogenase (n-C18:0) (HMR_3076)
   NAD+ + 3-hydroxyoctadecanoyl-coa(4-) => H+ + NADH + 3-oxooctadecanoyl-coa(4-)  (peroxisome)
   Genes: Hsd17b4 or Ehhadh

867. acetyl-CoA C-acyltransferase (n-C18:0) (ACACT8p)
   CoA + 3-oxooctadecanoyl-coa(4-) => acetyl-coa + palmitoyl-coa (n-c16:0coa)  (peroxisome)
   Genes: LOC100754813 or LOC100753943

868. acyl-CoA oxidase (n-C16:0) (ACOAO7p)
   o2 + palmitoyl-coa (n-c16:0coa) => hydrogen peroxide + trans-hexadec-2-enoyl-coa  (peroxisome)
   Genes: Acox1

869. 3-hydroxyacyl-CoA dehydratase (n-C16:0) (r0717)
   h2o + trans-hexadec-2-enoyl-coa <=> (s)-3-hydroxyhexadecanoyl-coa  (peroxisome)
   Genes: Ehhadh

870. 3-hydroxyacyl-CoA dehydrogenase (n-C16:0) (r0715)
   NAD+ + (s)-3-hydroxyhexadecanoyl-coa => H+ + NADH + 3-oxohexadecanoyl-coa  (peroxisome)
   Genes: Hsd17b4 or Ehhadh

871. acetyl-CoA C-acyltransferase (n-C16:0) (ACACT7p), EC 2.3.1.155, 2.3.1.16, 2.3.1.9
   CoA + 3-oxohexadecanoyl-coa => acetyl-coa + tetradecanoyl-coa (n-c14:0coa)  (peroxisome)
   Genes: LOC100754813 or LOC100753943

872. acyl-CoA oxidase (n-C14:0) (ACOAD140p)
   o2 + tetradecanoyl-coa (n-c14:0coa) => hydrogen peroxide + (2e)-tetradecenoyl coenzyme a  (peroxisome)
   Genes: Acox3 or Acox1

873. 3-hydroxyacyl-CoA dehydratase (n-C14:0) (3HAD140p)
   h2o + (2e)-tetradecenoyl coenzyme a <=> (s)-3-hydroxytetradecanoyl-coa  (peroxisome)
   Genes: Hsd17b4 or Ehhadh

874. 3-hydroxyacyl-CoA dehydrogenase (n-C14:0) (r0719)
   NAD+ + (s)-3-hydroxytetradecanoyl-coa => H+ + NADH + 3-oxotetradecanoyl-coa  (peroxisome)
   Genes: Hsd17b4 or Ehhadh

875. acetyl-CoA C-acyltransferase (n-C14:0) (ACACT6p), EC 2.3.1.16, 2.3.1.9
   CoA + 3-oxotetradecanoyl-coa => acetyl-coa + dodecanoyl-coa (n-c12:0coa)  (peroxisome)
   Genes: LOC100754813 or LOC100753943

876. acyl-CoA oxidase (n-C12:0) (r1443)
   o2 + dodecanoyl-coa (n-c12:0coa) => hydrogen peroxide + trans-dodec-2-enoyl-coa  (peroxisome)
   Genes: Acox3 or Acox1

877. 3-hydroxyacyl-CoA dehydratase (n-C12:0) (r0661)
   h2o + trans-dodec-2-enoyl-coa <=> (s)-3-hydroxydodecanoyl-coa  (peroxisome)
   Genes: Ehhadh

878. 3-hydroxyacyl-CoA dehydrogenase (n-C12:0) (r0723)
   NAD+ + (s)-3-hydroxydodecanoyl-coa => H+ + NADH + 3-oxododecanoyl-coa  (peroxisome)
   Genes: Hsd17b4 or Ehhadh

879. acetyl-CoA C-acyltransferase (n-C12:0) (ACACT5p), EC 2.3.1.9
   CoA + 3-oxododecanoyl-coa => acetyl-coa + decanoyl-coa (n-c10:0coa)  (peroxisome)
   Genes: LOC100754813 or LOC100753943

880. peroxisomal acyl-CoA thioesterase (C10:0) (ACOATE100p)
   h2o + decanoyl-coa (n-c10:0coa) => H+ + CoA + decanoate (n-c10:0)  (peroxisome)
   Genes: Them5 or LOC100773433

881. Fatty acid CoA ligase decanoate peroxisomal (FACOAL100p), EC 6.2.1.3
   CoA + atp c10h12n5o13p3 + decanoate (n-c10:0) <=> diphosphate + amp c10h12n5o7p + decanoyl-coa (n-c10:0coa)  (peroxisome)
   Genes: Mecr

882. acyl-CoA oxidase (n-C10:0) (r1445)
   o2 + decanoyl-coa (n-c10:0coa) => hydrogen peroxide + trans-dec-2-enoyl-coa  (peroxisome)
   Genes: Acox3 or Acox1

883. 3-hydroxyacyl-CoA dehydratase (n-C10:0) (r0729)
   h2o + trans-dec-2-enoyl-coa <=> (s)-3-hydroxydecanoyl-coa  (peroxisome)
   Genes: Ehhadh

884. (S)-Hydroxydecanoyl-CoA:NAD+ oxidoreductase Fatty acid elongation in mitochondria / Fatty acid metabolism EC:1.1.1.211 EC:1.1.1.35 (r0727)
   NAD+ + (s)-3-hydroxydecanoyl-coa => H+ + NADH + 3-oxodecanoyl-coa  (peroxisome)
   Genes: Ehhadh

885. acetyl-CoA C-acyltransferase (n-C10:0) (ACACT4p), EC 2.3.1.16, 2.3.1.9
   CoA + 3-oxodecanoyl-coa => acetyl-coa + octanoyl-coa (n-c8:0coa)  (peroxisome)
   Genes: LOC100754813 or LOC100753943

886. acyl-CoA oxidase (n-C8:0) (HMR_3094)
   o2 + octanoyl-coa (n-c8:0coa) => hydrogen peroxide + (2e)-octenoyl coenzyme a  (peroxisome)
   Genes: Acox1

887. 3-hydroxyacyl-CoA dehydratase (n-C8:0) (HMR_3095)
   h2o + (2e)-octenoyl coenzyme a <=> (s)-3-hydroxyoctanoyl-coa  (peroxisome)
   Genes: Hsd17b4 or Ehhadh

888. 3-hydroxyacyl-CoA dehydrogenase (n-C8:0) (HMR_3096)
   NAD+ + (s)-3-hydroxyoctanoyl-coa => H+ + NADH + 3-oxo-octanoyl coenzyme a  (peroxisome)
   Genes: Hsd17b4 or Ehhadh

889. acetyl-CoA C-acyltransferase (n-C8:0) (HMR_3097)
   CoA + 3-oxo-octanoyl coenzyme a => acetyl-coa + hexanoyl-coa (n-c6:0coa)  (peroxisome)
   Genes: LOC100754813 or LOC100753943

890. acyl-CoA oxidase (n-C6:0) (HMR_3098)
   o2 + hexanoyl-coa (n-c6:0coa) => hydrogen peroxide + trans-hex-2-enoyl-coa  (peroxisome)
   Genes: Acox1

891. 3-hydroxyacyl-CoA dehydratase (n-C6:0) (HMR_3099)
   h2o + trans-hex-2-enoyl-coa <=> (S)-3-Hydroxyhexanoyl-CoA  (peroxisome)
   Genes: Hsd17b4 or Ehhadh

892. 3-hydroxyacyl-CoA dehydrogenase (n-C6:0) (HMR_3100)
   NAD+ + (S)-3-Hydroxyhexanoyl-CoA => H+ + NADH + 3-oxohexanoyl-coa  (peroxisome)
   Genes: Hsd17b4 or Ehhadh

893. acetyl-CoA C-acyltransferase (n-C6:0) (HMR_3101)
   CoA + 3-oxohexanoyl-coa => acetyl-coa + butanoyl-coa  (peroxisome)
   Genes: LOC100754813 or LOC100753943

894. Butanoyl-CoA:oxygen 2-oxidoreductase (HMR_3102)
   o2 + butanoyl-coa => hydrogen peroxide + crotonoyl-coa  (peroxisome)
   Genes: Acox1

895. peroxisomal acyl-CoA thioesterase (C8:0) (PTE1x)
   h2o + octanoyl-coa (n-c8:0coa) => H+ + CoA + octanoate (n-c8:0)  (peroxisome)
   Genes: LOC100761464 or Acot7 or LOC100773433 or LOC100773723

896. fatty-acid--CoA ligase (n-C8:0) (FACOAL80x)
   CoA + atp c10h12n5o13p3 + octanoate (n-c8:0) => diphosphate + amp c10h12n5o7p + octanoyl-coa (n-c8:0coa)  (peroxisome)
   Genes: LOC100767739 or LOC100767354 or Acsm3 or Acsf2

897. Octanoyl-CoA:L-carnitine O-octanoyltransferase EC:2.3.1.137 (r0637)
   l-carnitine + octanoyl-coa (n-c8:0coa) => CoA + octanoyl carnitine  (peroxisome)
   Genes: Crot or Crat

898. peroxisomal acyl-CoA thioesterase (C14:0) (ACOATE140p)
   h2o + tetradecanoyl-coa (n-c14:0coa) => H+ + CoA + tetradecanoate (n-c14:0)  (peroxisome)
   Genes: Them5 or LOC100773433

899. fatty-acid--CoA ligase (n-C14:0) (FACOAL140x)
   CoA + atp c10h12n5o13p3 + tetradecanoate (n-c14:0) => diphosphate + amp c10h12n5o7p + tetradecanoyl-coa (n-c14:0coa)  (peroxisome)
   Genes: Acsl3

900. peroxisomal acyl-CoA thioesterase (C16:0) (PTE2x), EC 3.1.2.2, 3.1.2.22
   h2o + palmitoyl-coa (n-c16:0coa) => H+ + CoA + hexadecanoate (n-c16:0)  (peroxisome)
   Genes: LOC100761464 or LOC100772859 or LOC100773723 or LOC100753522 or LOC100753222 or Ppt1 or Ppt2

901. fatty-acid--CoA ligase (n-C16:0) (FACOAL160x)
   CoA + atp c10h12n5o13p3 + hexadecanoate (n-c16:0) => diphosphate + amp c10h12n5o7p + palmitoyl-coa (n-c16:0coa)  (peroxisome)
   Genes: Acsl1 or Acsl3 or Acsbg1 or Acsl4 or Acsl6 or LOC100772169 or Acsbg2 or Acsl5 or LOC100773414 or Slc27a3

902. peroxisomal acyl-CoA thioesterase (C18:0) (RE0344X)
   h2o + stearoyl-coa (n-c18:0coa) => H+ + CoA + octadecanoate (n-c18:0)  (peroxisome)
   Genes: LOC100761464 or LOC100772859 or LOC100773723 or LOC100753522 or LOC100773433 or Baat

903. fatty-acid--CoA ligase (n-C18:0) (FACOAL180x)
   CoA + atp c10h12n5o13p3 + octadecanoate (n-c18:0) => diphosphate + amp c10h12n5o7p + stearoyl-coa (n-c18:0coa)  (peroxisome)
   Genes: Acsl1 or Acsl3 or Acsl4 or Acsl5 or Acsl6 or Acsbg1 or Acsbg2 or LOC100773414

904. peroxisomal acyl-CoA thioesterase (C20:0) (RE0577X)
   h2o + arachidyl coenzyme a => H+ + CoA + arachidate  (peroxisome)
   Genes: LOC100761464 or LOC100772859 or LOC100773723 or LOC100753522 or Ppt1 or LOC100773433

905. fatty-acid--CoA ligase (n-C20:0) (FACOAL200x)
   CoA + atp c10h12n5o13p3 + arachidate => diphosphate + amp c10h12n5o7p + arachidyl coenzyme a  (peroxisome)
   Genes: Acsl1 or Acsl3 or Acsl4 or Acsl5 or Acsl6 or Acsbg2 or LOC100773414

906. peroxisomal acyl-CoA thioesterase (C22:0) (RE0578X)
   h2o + docosanoyl coenzyme a => H+ + CoA + behenate, docosanoate  (peroxisome)
   Genes: LOC100761464 or LOC100772859 or LOC100773723 or LOC100753522 or LOC100773433 or Baat

907. fatty-acid--CoA ligase (n-C22:0) (FACOAL220x)
   CoA + atp c10h12n5o13p3 + behenate, docosanoate => diphosphate + amp c10h12n5o7p + docosanoyl coenzyme a  (peroxisome)
   Genes: Acsl1 or Acsl3 or Slc27a2 or Slc27a2 or Acsl4 or Acsl6 or LOC100772169 or Acsbg2 or Acsl5 or LOC100773414

908. peroxisomal acyl-CoA thioesterase (C24:0) (RE0579X)
   h2o + Lignoceroyl coenzyme A => H+ + CoA + lignocerate; tetracosanoic acid  (peroxisome)
   Genes: LOC100761464 or LOC100772859 or LOC100773723 or LOC100753522 or LOC100773433 or Baat

909. fatty-acid--CoA ligase (n-C24:0) (FACOAL240x)
   CoA + atp c10h12n5o13p3 + lignocerate; tetracosanoic acid => diphosphate + amp c10h12n5o7p + Lignoceroyl coenzyme A  (peroxisome)
   Genes: Acsf3 or Slc27a1 or Acsbg2 or LOC100773414 or Slc27a2 or Slc27a3 or Slc27a4 or Slc27a5 or Slc27a6

910. acyl-coenzyme A thioesterase (n-C18:1CoA) (ACOATE181)
   h2o + 9-octadecenoyl-coa; cis-9-octadecenoyl-coa => H+ + CoA + octadecenoate (n-c18:1)  (cytosol)
   Genes: Acot7 or Acot11 or Acot13 or Acot12 or Them4

911. C181 fatty acid activation (FACOAL181i)
   atp c10h12n5o13p3 + CoA + octadecenoate (n-c18:1) => amp c10h12n5o7p + diphosphate + octadecenoyl-coa (n-c18:1coa)  (cytosol)
   Genes: Acsl1 or Acsl3 or Acsbg1 or Acsl4 or Acsl6 or LOC100772169 or Acsbg2 or Acsl5 or LOC100773414 or Slc27a3

912. HMR 2359 (HMR_2359)
   H+ + o2 + NADPH + octadecenoyl-coa (n-c18:1coa) => 2 h2o + NADP+ + 6Z,9Z-octadecadienoyl-CoA  (cytosol)
   Genes: Fads2 or Fads1 or Fads3

913. acyl-CoA thioesterase (C18:22) (HMR_0276)
   h2o + 6Z,9Z-octadecadienoyl-CoA => H+ + CoA + linoelaidic acid (all trans c18:2)  (cytosol)
   Genes: Acot7 or Acot11 or Acot13 or LOC100773433

914. fatty-acid--CoA ligase (FACOAL1822)
   atp c10h12n5o13p3 + CoA + linoelaidic acid (all trans c18:2) => amp c10h12n5o7p + diphosphate + 6Z,9Z-octadecadienoyl-CoA  (cytosol)
   Genes: Acsl1 or Acsl3 or Acsbg1 or Acsl4 or Acsl6 or LOC100772169 or Acsbg2 or Acsl5 or LOC100773414 or Slc27a3

915. mitochondrial acyl-CoA thioesterase (C18:1) (ACOATE181m)
   h2o + 9-octadecenoyl-coa; cis-9-octadecenoyl-coa => CoA + H+ + octadecenoate (n-c18:1); cis-9-octadecenoate  (mitochondrion)
   Genes: Acot7 or Acot11 or Acot13 or Them4 or Them5

916. alpha-Methylacyl-CoA racemase (dimethyl-nonanoyl-CoA) (AMACRDMNm)
   4,8 dimethylnonanoyl-coa <=> 4(s),8-dimethyl-nonanoyl-coa  (mitochondrion)
   Genes: LOC100758278

917. acyl-CoA dehydrogenase (dimethyl-nonanoyl-CoA) (ACOADDMNm)
   FAD + 4(s),8-dimethyl-nonanoyl-coa => FADH2 + 4(r),8-dimethyl-trans-2-nonenoyl coenzyme a  (mitochondrion)
   Genes: Acadl or Acadvl or Acad9

918. 3-hydroxyacyl-CoA dehydratase (dimethyl-nonanoyl-CoA) (3HADDMNm)
   h2o + 4(r),8-dimethyl-trans-2-nonenoyl coenzyme a <=> 3(s)-hydroxy-4(r),8-dimethyl-nonanoyl-coa  (mitochondrion)
   Genes: Hadha

919. 3-hydroxyacyl-CoA dehydrogenase (dimethyl-nonanoyl-CoA) (3HDHDMNm)
   NAD+ + 3(s)-hydroxy-4(r),8-dimethyl-nonanoyl-coa => H+ + NADH + 3-oxo-4(r),8-dimethyl-nonanoyl-coa  (mitochondrion)
   Genes: Hadha